De Novo Triacylglycerol Biosynthesis TG(10:0/22:0/i-16:0) (SMP0108737, PW109779)

Organism: Bos taurus
Category: Metabolic

Summary:
A triglyceride (TG, triacylglycerol, TAG, or triacylglyceride) is an ester derived from glycerol and three fatty acids. Triglycerides are the main constituents of body fat in humans and other animals, as well as vegetable fat. They are also present in the blood to enable the bidirectional transference of adipose fat and blood glucose from the liver, and are a major component of human skin oils (Wikipedia). De novo biosynthesis of triglycerides is also known as the phosphatidic acid pathway, and it is mainly associated with the liver and adipose tissue. All membrane-localized enzymes are coloured dark green in the image. First, dihydroxyacetone phosphate (or glycerone phosphate) from glycolysis is used by the cytosolic enzyme glycerol-3-phosphate dehydrogenase [NAD(+)] to synthesize sn-glycerol 3-phosphate. Second, the mitochondrial outer membrane enzyme glycerol-3-phosphate acyltransferase esterifies an acyl-group to the sn-1 position of sn-glycerol 3-phosphate to form 1-acyl-sn-glycerol 3-phosphate (lysophosphatidic acid or LPA). The next three steps are localized to the endoplasmic reticulum membrane. The enzyme 1-acyl-sn-glycerol-3-phosphate acyltransferase converts LPA into phosphatidic acid (1,2-diacyl-sn-glycerol 3-phosphate) by esterifying an acyl-group to the sn-2 position of the glycerol backbone. Next, magnesium-dependent phosphatidate phosphatase catalyzes the conversion of phosphatidic acid into diacylglycerol. Last, the enzyme diacylglycerol O-acyltransferase synthesizes triacylglycerol from diacylglycerol and a fatty acyl-CoA.

Steps:
1. NADH + Dihydroxyacetone phosphate + Hydrogen Ion => NAD + Glycerol 3-phosphate; catalysed by Glycerol-3-phosphate dehydrogenase [NAD(+)], cytoplasmic (GPD1)
2. Decanoyl-CoA + Glycerol 3-phosphate => Coenzyme A + LPA(10:0/0:0); catalysed by Dihydroxyacetone phosphate acyltransferase (GNPAT)
3. Transport: LPA(10:0/0:0) [Mitochondrial Outer Membrane] => LPA(10:0/0:0) [Endoplasmic Reticulum Membrane]
4. LPA(10:0/0:0) + Docosanoyl-CoA => Coenzyme A + PA(10:0/22:0); catalysed by 1-acyl-sn-glycerol-3-phosphate acyltransferase alpha (AGPAT1)
5. Water + PA(10:0/22:0) => DG(10:0/22:0/0:0) + Phosphate; catalysed by Lipin 1 (LPIN1)
6. Isohexadecanoyl-CoA + DG(10:0/22:0/0:0) => Coenzyme A + TG(10:0/22:0/i-16:0); catalysed by Diacylglycerol O-acyltransferase 1 (DGAT1)

Linked pathways:
Glycolysis via Dihydroxyacetone phosphate

Proteins:
Glycerol-3-phosphate dehydrogenase [NAD(+)], cytoplasmic (GPD1, Q5EA88); Dihydroxyacetone phosphate acyltransferase (GNPAT, A4IF87); Lipin 1 (LPIN1, E1BPE8); Diacylglycerol O-acyltransferase 1 (DGAT1, Q8MK44); 1-acyl-sn-glycerol-3-phosphate acyltransferase alpha (AGPAT1, Q95JH2)

Metabolites:
Coenzyme A; DG(10:0/22:0/0:0); Decanoyl-CoA; Dihydroxyacetone phosphate; Docosanoyl-CoA; Glycerol 3-phosphate; Hydrogen Ion; Isohexadecanoyl-CoA; LPA(10:0/0:0); NAD; NADH; PA(10:0/22:0); Phosphate; TG(10:0/22:0/i-16:0); Water